Pathway: Pantothenate and CoA biosynthesis - Burkholderiales bacterium GJ-E10
KEGG pathway bbag00770
Organism: Burkholderiales bacterium GJ-E10 (Prokaryotes > Bacteria > Betaproteobacteria > unclassified Burkholderiales)
The steps and any description are KEGG's general ones. This genome's genes are matched to them by orthology.
Only part of this genome's gene assignments is listed here.
Class: Metabolism > Metabolism of cofactors and vitamins

Coenzyme A biosynthesis, pantothenate => CoA (module M00120, complete in this genome)
1) Pantothenate => D-4'-Phosphopantothenate. ATP + Pantothenate <=> ADP + D-4'-Phosphopantothenate (R03018, EC 2.7.1.33). Catalysed by type III pantothenate kinase: E1O_29470.
2) D-4'-Phosphopantothenate => (R)-4'-Phosphopantothenoyl-L-cysteine. CTP + D-4'-Phosphopantothenate + L-Cysteine <=> CMP + Diphosphate + (R)-4'-Phosphopantothenoyl-L-cysteine (R04231, EC 6.3.2.5). Catalysed by phosphopantothenoylcysteine decarboxylase / phosphopantothenate---cysteine ligase: E1O_18410.
3) (R)-4'-Phosphopantothenoyl-L-cysteine => Pantetheine 4'-phosphate. (R)-4'-Phosphopantothenoyl-L-cysteine <=> Pantetheine 4'-phosphate + CO2 (R03269, EC 4.1.1.36). Catalysed by phosphopantothenoylcysteine decarboxylase / phosphopantothenate---cysteine ligase: E1O_18410.
4) Pantetheine 4'-phosphate <=> Dephospho-CoA. ATP + Pantetheine 4'-phosphate <=> Diphosphate + Dephospho-CoA (R03035, EC 2.7.7.3). Catalysed by pantetheine-phosphate adenylyltransferase: E1O_28940.
5) Dephospho-CoA => CoA. ATP + Dephospho-CoA <=> ADP + CoA (R00130, EC 2.7.1.24). Catalysed by dephospho-CoA kinase: E1O_30660.

Pantothenate biosynthesis, valine/L-aspartate => pantothenate (module M00119, partly present)
1) L-Valine <=> 3-Methyl-2-oxobutanoic acid. L-Valine + 2-Oxoglutarate <=> 3-Methyl-2-oxobutanoic acid + L-Glutamate (R01214, EC 2.6.1.42). Catalysed by branched-chain amino acid aminotransferase: E1O_22900.
2) 3-Methyl-2-oxobutanoic acid => 2-Dehydropantoate. 5,10-Methylenetetrahydrofolate + 3-Methyl-2-oxobutanoic acid + H2O <=> Tetrahydrofolate + 2-Dehydropantoate (R01226, EC 2.1.2.11). Catalysed by 3-methyl-2-oxobutanoate hydroxymethyltransferase: E1O_27770.
3) 2-Dehydropantoate <=> (R)-Pantoate. Reaction R02472.
4) New starting compound: L-Aspartate => beta-Alanine. Reaction R00489.
5) (R)-Pantoate + beta-Alanine => Pantothenate. ATP + (R)-Pantoate + beta-Alanine <=> AMP + Diphosphate + Pantothenate (R02473, EC 6.3.2.1). Catalysed by pantoate--beta-alanine ligase: E1O_15160.

Further reactions
CoA + Apo-[acyl-carrier protein] => Acyl-carrier protein + Adenosine 3',5'-bisphosphate. CoA + Apo-[acyl-carrier protein] <=> Adenosine 3',5'-bisphosphate + Acyl-carrier protein (R01625, EC 2.7.8.7). Catalysed by holo-[acyl-carrier protein] synthase: E1O_17680.
Pyruvate => (S)-2-Acetolactate. (S)-2-Acetolactate + CO2 <=> 2 Pyruvate (R00226, EC 2.2.1.6). Catalysed by acetolactate synthase I/II/III large subunit: E1O_07130, E1O_24560; acetolactate synthase I/III small subunit: E1O_07140.
(S)-2-Acetolactate => (R)-2,3-Dihydroxy-3-methylbutanoate. (R)-2,3-Dihydroxy-3-methylbutanoate + NADP+ <=> (S)-2-Acetolactate + NADPH + H+ (R04439, EC 1.1.1.86). Catalysed by ketol-acid reductoisomerase: E1O_07150.
(R)-2,3-Dihydroxy-3-methylbutanoate => 3-Methyl-2-oxobutanoic acid. (R)-2,3-Dihydroxy-3-methylbutanoate <=> 3-Methyl-2-oxobutanoic acid + H2O (R04441, EC 4.2.1.9). Catalysed by dihydroxy-acid dehydratase: E1O_01060.
Pantetheine => Pantetheine 4'-phosphate. ATP + Pantetheine <=> ADP + Pantetheine 4'-phosphate (R02971, EC 2.7.1.33). Catalysed by type III pantothenate kinase: E1O_29470.
N-((R)-Pantothenoyl)-L-cysteine => (R)-4'-Phosphopantothenoyl-L-cysteine. ATP + N-((R)-Pantothenoyl)-L-cysteine <=> ADP + (R)-4'-Phosphopantothenoyl-L-cysteine (R04391, EC 2.7.1.33). Catalysed by type III pantothenate kinase: E1O_29470.

Modules complete in this genome
Valine/isoleucine biosynthesis, pyruvate => valine / 2-oxobutanoate => isoleucine (M00019)
Coenzyme A biosynthesis, pantothenate => CoA (M00120)
